Glyoxylate and Dicarboxylate Metabolism in Homo sapiens
Subsystem of MODELID_2795088 (MelanieFerreira/projeto), a genome-scale metabolic model of Homo sapiens. It holds 9 reactions and 23 genes.

1. Glycolate dehydrogenase (NADP) (GLYCLTDy), EC 1.1.1.26
   H+ + Nicotinamide adenine dinucleotide phosphate - reduced + Glyoxylate → Nicotinamide adenine dinucleotide phosphate + Glycolate  (cytosol)
   Genes: GRHPR

2. Glycolate oxidase, peroxisome (GLYCTO1p), EC 1.1.3.15
   O2 + Glycolate → Glyoxylate + Hydrogen peroxide  (peroxisome)
   Genes: (HAO2 or HAO1) or HAO2

3. hydroxypyruvate reductase (NADH) (HPYRR2x)
   H+ + Nicotinamide adenine dinucleotide - reduced + Hydroxypyruvate → Nicotinamide adenine dinucleotide + (S)-Glycerate  (cytosol)
   Genes: (((((((LDHC or LDHD) or LDHB) or LDHAL6A) or (LDHB and LDHA)) or LDHAL6B) or LDHA) or LDHD) or LDHC

4. glyoxylate oxidase (GLXO1), EC 1.2.3.5
   Nicotinamide adenine dinucleotide + H2O + Glyoxylate → 2 H+ + Nicotinamide adenine dinucleotide - reduced + Oxalate  (cytosol)
   Genes: ((((((((LDHA or UEVLD) or (LDHB and LDHA)) or LDHD) or LDHAL6B) or LDHB) or LDHAL6A) or LDHC) or LDHD) or LDHC

5. Hydroxypyruvate reductase (NADPH) (HPYRRy), EC 1.1.1, 1.1.1.79, 1.1.1.81
   H+ + Nicotinamide adenine dinucleotide phosphate - reduced + Hydroxypyruvate → Nicotinamide adenine dinucleotide phosphate + (R)-Glycerate  (cytosol)
   Genes: GRHPR

6. glycerate kinase (GLYCK2), EC 2.7.1.31
   ATP + (R)-Glycerate → ADP + H+ + D-Glycerate 2-phosphate  (cytosol)

7. ketohexokinase (D-xylulose) (KHK2), EC 2.7.1.3
   ATP + D-Xylulose → ADP + H+ + D-Xylulose 1-phosphate  (cytosol)
   Genes: KHK or KHK

8. D-Fructose 1-phosphate D-glyceraldehyde-3-phosphate-lyase (FBA4), EC 4.1.2.13
   D-Xylulose 1-phosphate ⇌ Glycolaldehyde + Dihydroxyacetone phosphate  (cytosol)
   Genes: (((ALDOA or ALDOC) or ALDOA) or ALDOA) or ALDOB

9. Glycolaldehyde dehydrogenase (GCALDD), EC 1.2.1.21
   Nicotinamide adenine dinucleotide + Glycolaldehyde + H2O → 2 H+ + Nicotinamide adenine dinucleotide - reduced + Glycolate  (cytosol)
   Genes: (((((((((ALDH3A1 or ALDH9A1) or ALDH1A2) or ALDH3A2) or ALDH3B2) or ALDH1A2) or ALDH3B1) or ALDH1A1) or ALDH1A2) or ALDH7A1) or ALDH1A3

Genes: GRHPR, HAO2, HAO1, LDHC, LDHD, LDHB, LDHAL6A, LDHA, LDHAL6B, UEVLD, ALDOA, ALDOC, ALDOB, ALDH3A1, ALDH9A1, ALDH1A2, ALDH3A2, ALDH3B2, ALDH3B1, ALDH1A1, ALDH7A1, ALDH1A3, KHK